One subsystem of AGORA2 Staphylococcus aureus HI010B, a genome-scale metabolic model of Staphylococcus aureus HI010B, version 2.01: 4 reactions and 3 genes.

1. Aminobutyraldehyde Dehydrogenase, EC 1.2.1.-, 1.2.1.19, 1.2.1.3
   4-Aminobutanal + Water + Nicotinamide adenine dinucleotide → 4-Aminobutanoate + 2 proton + Nicotinamide adenine dinucleotide - reduced  (cytosol)
   Genes: SUY_RS13885 or SUY_RS14800
   Rhea 19108; KEGG R02549; MetaNetX MNXR95191

2. 4-Aminobutyraldehyde:nad[c]+ oxidoreductase, EC 1.2.1.3
   4-Aminobutanal + Water + Nicotinamide adenine dinucleotide phosphate ⇌ 4-Aminobutanoate + 2 proton + Nicotinamide adenine dinucleotide phosphate - reduced  (cytosol)
   Genes: SUY_RS13885 or SUY_RS14800
   MetaNetX MNXR14923

3. Aspartate 1-Decarboxylase, EC 4.1.1.11, 4.1.1.15
   L-aspartate + proton → beta-alanine + Carbon dioxide  (cytosol)
   Genes: 1156997.3.2597.peg
   Rhea 19500; KEGG R00489; MetaNetX MNXR96077

4. Beta-Aminopropion Aldehyde:NAD+ Oxidoreductase
   beta-Aminopropion aldehyde + Water + Nicotinamide adenine dinucleotide → beta-alanine + 2 proton + Nicotinamide adenine dinucleotide - reduced  (cytosol)
   Genes: SUY_RS14800 or SUY_RS13885
   MetaNetX MNXR95891

Genes: SUY_RS13885, SUY_RS14800, 1156997.3.2597.peg

Subsystem: Beta-alanine metabolism